AGORA2 Clostridioides difficile ATCC 43255: Cell wall biosynthesis
Organism: Clostridioides difficile ATCC 43255
53 reactions and 38 genes.

- dTDP-4-amino-4,6-dideoxy-D-galactose <-> dTDP-3-oxo-4,6-dideoxy-D-glucose + Ammonium in the cytosol. dTDP-4-amino-4,6-dideoxy-D-glucose ammonia-lyase(dTDP-3-oxo-4,6-dideoxy-D-glucose-forming), encoded by UAB_RS0202485 or WP_009901741.1 or KNZ77_RS03015 or UAB_RS0203800.
- CMP + 2 H+ + Plasmenylethanolamine <-> 1-Alkenyl-2-acylglycerol + CDP-ethanolamine(1-) in the cytosol. R07384, encoded by UAB_RS0214590 or WP_021359537.1. MetaNetX MNXR17268.
- N-Acetyl-beta-D-mannosaminyl-1,4-N-acetyl-D- glucosaminyldiphosphoundecaprenol + 45 CDPglycerol <-> 45 CMP + 45 H+ + Prenol-45n teichoic acid in the cytosol. CDP-glycerol polyglycerophosphate glycerophosphotransferase, no gene assigned. MetaNetX MNXR28650.
- 45 D-alanine + 45 ATP + Prenol-45n teichoic acid -> 45 AMP + 45 H2O + 45 Diphosphate + Prenol-45n teichoic acid-alanine substituted in the cytosol. D-alanine-polyphosphoribitol ligase, encoded by UAB_RS0215610 and UAB_RS0215615 and (UAB_RS0215600 or dltC) and UAB_RS0215605. MetaNetX MNXR28649.
- Peptidoglycan polymer (n-1 subunits) + Prenol-45n teichoic acid-alanine substituted <-> glycerol teichoic acid (n=45), linked, D-ala substituted + Undecaprenyl phosphate in the cytosol. Teichoic acid D-alanine substituted export, no gene assigned. MetaNetX MNXR28654.
- UDP-N-acetyl-alpha-D-glucosamine(2-) + Undecaprenyl phosphate -> UMP + Undecaprenyl diphospho N-acetyl-glucosamine in the cytosol. UDP-N-acetylglucosamine:undecaprenylphosphate N-acetylglucosamine -1-phosphate transferase (EC 2.7.8.33), no gene assigned. MetaNetX MNXR81467.
- H2O + 30 UDP-N-acetyl-D-galactosamine(2-) + 30 UDPglucose <-> minor teichoic acid (acetylgalactosamine glucose phosphate, n=30) + 30 UDP + 30 UMP in the cytosol. Minor teichoic acid synthesis (n=30), no gene assigned. MetaNetX MNXR84311.
- 45 UDP-N-acetyl-D-galactosamine(2-) + 45 UDP-D-glucuronate <-> 45 H+ + teichuronic acid (GlcA + GalNac, 45 repeating unit) + 45 UDP + 45 UMP in the cytosol. teichuronic acid n=45 unlinked GalNAc-GlcA repeated, encoded by unknown genes and (UAB_RS0215200 or UAB_RS0215190) and unknown genes. MetaNetX MNXR67395.
- UDP-N-acetylmuramoyl-L-alanyl-gamma-D-glutamyl-L-lysyl-D-alanyl-D-alanine + Undecaprenyl phosphate -> Undecaprenyl-diphospho-N-acetylmuramoyl-L-alanyl-gamma-D-glutamyl-L-lysyl-D-alanyl-D-alanine + UMP in the cytosol. phospho-N-acetylmuramoyl-pentapeptide-transferase (gamma-glutamate) (EC 2.7.8.13), encoded by UAB_RS0214590 or WP_021359537.1. MetaNetX MNXR55822.
- Undecaprenyl-diphospho-N-acetylmuramoyl-L-alanyl-gamma-D-glutamyl-L-lysyl-D-alanyl-D-alanine + UDP-N-acetyl-alpha-D-glucosamine(2-) -> H+ + Undecaprenyl-diphospho-N-acetylmuramoyl-(N-acetylglucosamine)-L-alanyl-gamma-D-glutamyl-L-lysyl-D-alanyl-D-alanine + UDP in the cytosol. UDP-N-acetylglucosamine-N-acetylmuramyl-(pentapeptide)pyrophosphoryl-undecaprenol N-acetylglucosamine transferase (EC 2.4.1.227), encoded by murG or UAB_RS0214575. MetaNetX MNXR55984.
- Undecaprenyl phosphate + UDP-N-acetylmuramoyl-L-alanyl-D-glutamyl-meso-2,6-diaminopimeloyl-D-alanyl-D-alanine -> Undecaprenyl-diphospho-N-acetylmuramoyl-L-alanyl-D-glutamyl-meso-2,6-diaminopimeloyl-D-alanyl-D-alanine + UMP in the cytosol. phospho-N-acetylmuramoyl-pentapeptide-transferase (meso-2,6-diaminopimelate) (EC 2.7.8.13), encoded by WP_021359537.1 or UAB_RS0214590. MetaNetX MNXR4101.
- UDP-N-acetyl-alpha-D-glucosamine(2-) + Undecaprenyl-diphospho-N-acetylmuramoyl-L-alanyl-D-glutamyl-meso-2,6-diaminopimeloyl-D-alanyl-D-alanine -> H+ + Undecaprenyl-diphospho-N-acetylmuramoyl-(N-acetylglucosamine)-L-ala-D-glu-meso-2,6-diaminopimeloyl-D-ala-D-ala + UDP in the cytosol. UDP-N-acetylglucosamine-N-acetylmuramyl-(pentapeptide)pyrophosphoryl-undecaprenol N-acetylglucosamine transferase (EC 2.4.1.227), encoded by murG or UAB_RS0214575. MetaNetX MNXR55985.
- Peptidoglycan polymer (n-1 subunits) + H+ + Undecaprenyl-diphospho-N-acetylmuramoyl-(N-acetylglucosamine)-L-ala-D-glu-meso-2,6-diaminopimeloyl-D-ala-D-ala -> Peptidoglycan polymer (n subunits) + CO2 + Undecaprenyl diphosphate in the cytosol. Peptidoglycan subunit synthesis, encoded by UAB_RS0205050. MetaNetX MNXR67415.
- H2O + Undecaprenyl diphosphate -> H+ + phosphate + Undecaprenyl phosphate in the cytosol. undecaprenyl-diphosphatase (EC 3.6.1.27), encoded by KNZ77_RS14735 or WP_021359121.1 or UAB_RS0215965 or UAB_RS0207555. MetaNetX MNXR55989.
- Peptidoglycan polymer (n-1 subunits) + Prenol-45n teichoic acid-glucose substituted <-> glycerol teichoic acid (n=45), linked, glucose substituted + Undecaprenyl phosphate in the cytosol. Teichoic acid glucose substituted export, no gene assigned. MetaNetX MNXR28653.
- Peptidoglycan polymer (n-1 subunits) + Prenol-45n teichoic acid <-> glycerol teichoic acid (n=45), linked, unsubstituted + Undecaprenyl phosphate in the cytosol. Teichoic acid unsubstituted export, no gene assigned. MetaNetX MNXR28652.
- Prenol-45n teichoic acid + 45 UDPglucose <-> 45 H+ + Prenol-45n teichoic acid-glucose substituted + 45 UDP in the cytosol. Polyglycerol-phosphate alpha-glucosyltransferase, no gene assigned. MetaNetX MNXR80491.
- Ethanolamine -> Acetaldehyde + Ammonium in the cytosol. Ethanolamine ammonia-lyase (EC 4.3.1.7), encoded by UAB_RS0210655 or UAB_RS0210660. Rhea 15316; KEGG R00749; MetaNetX MNXR97968.
- Acetyl-CoA + D-Glucosamine 1-phosphate -> N-Acetyl-D-glucosamine 1-phosphate + CoA + H+ in the cytosol. glucosamine-1-phosphate N-acetyltransferase (EC 2.3.1.157), encoded by 499175.4.3134_5_4.peg. MetaNetX MNXR2417.
- Glycerol 3-phosphate + fa6coa,Iso-C16:0 CoA Isohexadecanoyl-CoA <-> 1-hexadecanoyl-sn-glycerol 3-phosphate + CoA in the cytosol. Hexadecanoyl(palmitoyl)-glycerol-3-phosphate O-acyltransferase, encoded by plsY or (UAB_RS0214475 and UAB_RS0206535). MetaNetX MNXR80496.
- 1,2-Diisoheptadecanoyl-sn-glycerol + UDPglucose <-> H+ + Monoglucosyl-1,2 diisoheptadecanoylglycerol + UDP in the cytosol. isoheptadecanoyl-UDP-glucosyltransferase (monoglucosyl), encoded by UAB_RS0214955. MetaNetX MNXR80528.
- Monoglucosyl-1,2 diisoheptadecanoylglycerol + UDPglucose <-> Diglucosyl-1,2 diisoheptadecanoylglycerol + H+ + UDP in the cytosol. isoheptadecanoyl-UDP-glucosyltransferase (diglucosyl), encoded by UAB_RS0214955. MetaNetX MNXR80519.
- 1,2-Diisopentadecanoyl-sn-glycerol + UDPglucose <-> H+ + Monoglucosyl-1,2 diisopentadecanoylglycerol + UDP in the cytosol. isopentadecanoyl-UDP-glucosyltransferase (monoglucosyl), encoded by UAB_RS0214955. MetaNetX MNXR80531.
- Monoglucosyl-1,2 diisopentadecanoylglycerol + UDPglucose <-> Diglucosyl-1,2 diisopentadecanoylglycerol + H+ + UDP in the cytosol. isopentadecanoyl-UDP-glucosyltransferase (diglucosyl), encoded by UAB_RS0214955. MetaNetX MNXR80522.
- 1,2-Diisotetradecanoyl-sn-glycerol + UDPglucose <-> H+ + Monoglucosyl-1,2 diisotetradecanoylglycerol + UDP in the cytosol. isotetradecanoyl-UDP-glucosyltransferase (monoglucosyl), encoded by UAB_RS0214955. MetaNetX MNXR80530.
- Monoglucosyl-1,2 diisotetradecanoylglycerol + UDPglucose <-> Diglucosyl-1,2 diisotetradecanoylglycerol + H+ + UDP in the cytosol. isotetradecanoyl-UDP-glucosyltransferase (diglucosyl), encoded by UAB_RS0214955. MetaNetX MNXR80521.
- 1,2-Diisohexadecanoyl-sn-glycerol + UDPglucose <-> H+ + Monoglucosyl-1,2 diisohexadecanoylglycerol + UDP in the cytosol. isohexadecanoyl-UDP-glucosyltransferase (monoglucosyl), encoded by UAB_RS0214955. MetaNetX MNXR80533.
- Monoglucosyl-1,2 diisohexadecanoylglycerol + UDPglucose <-> Diglucosyl-1,2 diisohexadecanoylglycerol + H+ + UDP in the cytosol. isohexadecanoyl-UDP-glucosyltransferase (diglucosyl), encoded by UAB_RS0214955. MetaNetX MNXR80524.
- 1,2-Diacyl-sn-glycerol (ditetradecanoyl, n-C14:0) + UDPglucose <-> H+ + Monoglucosyl-1,2 dimyristoylglycerol + UDP in the cytosol. Myristoyl-UDP-glucosyltransferase monoglucosyl, encoded by UAB_RS0214955. MetaNetX MNXR80526.
- Monoglucosyl-1,2 dimyristoylglycerol + UDPglucose <-> Diglucosyl-1,2 dimyristoylglycerol + H+ + UDP in the cytosol. Myristoyl-UDP-glucosyltransferase diglucosyl, encoded by UAB_RS0214955. MetaNetX MNXR80517.
- D-Glucosamine 1-phosphate <-> D-Glucosamine 6-phosphate in the cytosol. phosphoglucosamine mutase (EC 5.4.2.10), encoded by 499175.4.3410_3.peg. MetaNetX MNXR4183.
- 1,2-Diacyl-sn-glycerol (dihexadecanoyl, n-C16:0) + UDPglucose <-> H+ + Monoglucosyl-1,2 dipalmitoylglycerol + UDP in the cytosol. Palmitoyl-UDP-glucosyltransferase monoglucosyl, encoded by UAB_RS0214955. MetaNetX MNXR80525.
- Monoglucosyl-1,2 dipalmitoylglycerol + UDPglucose <-> Diglucosyl-1,2 dipalmitoylglycerol + H+ + UDP in the cytosol. Palmitoyl-UDP-glucosyltransferase diglucosyl, encoded by UAB_RS0214955. MetaNetX MNXR80516.
- Glycerol 3-phosphate + Stearoyl-CoA (n-C18:0CoA) -> 1-octadecanoyl-sn-glycerol 3-phosphate + CoA in the cytosol. Stearoyl-glycerol-3-phosphate O-acyltransferase, encoded by plsY or (UAB_RS0214475 and UAB_RS0206535). MetaNetX MNXR92341.
- 1,2-Diacyl-sn-glycerol (dioctadecanoyl, n-C18:0) + UDPglucose -> H+ + Monoglucosyl-1,2 distearoylglycerol + UDP in the cytosol. Stearoyl-UDP-glucosyltransferase monoglucosyl, encoded by UAB_RS0214955. MetaNetX MNXR94335.
- Monoglucosyl-1,2 distearoylglycerol + UDPglucose -> Diglucosyl-1,2 distearoylglycerol + H+ + UDP in the cytosol. Stearoyl-UDP-glucosyltransferase diglucosyl, encoded by UAB_RS0214955. MetaNetX MNXR80518.
- Glycerol 3-phosphate + Tetradecanoyl-CoA (n-C14:0CoA) <-> 1-tetradecanoyl-sn-glycerol 3-phosphate + CoA in the cytosol. Tetradecanoyl-CoA(myristoyl)-glycerol-3-phosphate O-acyltransferase, encoded by plsY or (UAB_RS0214475 and UAB_RS0206535). MetaNetX MNXR28660.
- 24 D-alanine + 24 ATP + Myristoyllipoteichoic acid (n=24), linked, unsubstituted -> 24 AMP + 24 H2O + Myristoyllipoteichoic acid (n=24), linked, D-alanine substituted + 24 Diphosphate in the cytosol. Myristoyl-lipoteichoic acid synthesis n=24 unlinked D-alanine substituted, encoded by UAB_RS0215615. MetaNetX MNXR94336.
- 24 D-alanine + 24 ATP + Palmitoyllipoteichoic acid (n=24), linked, unsubstituted -> 24 AMP + 24 H2O + Palmitoyllipoteichoic acid (n=24), linked, D-alanine substituted + 24 Diphosphate in the cytosol. Palmitoyl-lipoteichoic acid synthesis n=24 unlinked D-alanine substituted, encoded by UAB_RS0215615. MetaNetX MNXR28773.
- 24 D-alanine + 24 ATP + Stearoyllipoteichoic acid (n=24), linked, unsubstituted -> 24 AMP + 24 H2O + 24 Diphosphate + Stearoyllipoteichoic acid (n=24), linked, D-alanine substituted in the cytosol. Stearoyl-lipoteichoic acid synthesis n=24 unlinked D-alanine substituted, encoded by UAB_RS0215615. MetaNetX MNXR28775.
- Anteisopentadecanoyllipoteichoic acid (n=24), linked, unsubstituted + 24 D-alanine + 24 ATP -> Anteisopentadecanoyllipoteichoic acid (n=24), linked, D-alanine substituted + 24 AMP + 24 H2O + 24 Diphosphate in the cytosol. Anteisopentadecanoyl-lipoteichoic acid synthesis n=24 unlinked D-alanine substituted, encoded by UAB_RS0215615. MetaNetX MNXR80543.
- Anteisoheptadecanoyllipoteichoic acid (n=24), linked, unsubstituted + 24 D-alanine + 24 ATP -> Anteisoheptadecanoyllipoteichoic acid (n=24), linked, D-alanine substituted + 24 AMP + 24 H2O + 24 Diphosphate in the cytosol. Anteisoheptadecanoyl-lipoteichoic acid synthesis n=24 unlinked D-alanine substituted, encoded by UAB_RS0215615. MetaNetX MNXR28777.
- 24 D-alanine + 24 ATP + Isotetradecanoyllipoteichoic acid (n=24), linked, unsubstituted -> 24 AMP + 24 H2O + Isotetradecanoyllipoteichoic acid (n=24), linked, D-alanine substituted + 24 Diphosphate in the cytosol. Isotetradecanoyl-lipoteichoic acid synthesis n=24 unlinked D-alanine substituted, encoded by UAB_RS0215615. MetaNetX MNXR28778.
- 24 D-alanine + 24 ATP + Isopentadecanoyllipoteichoic acid (n=24), linked, unsubstituted -> 24 AMP + 24 H2O + Isopentadecanoyllipoteichoic acid (n=24), linked, D-alanine substituted + 24 Diphosphate in the cytosol. Isopentadecanoyl-lipoteichoic acid synthesis n=24 unlinked D-alanine substituted, encoded by UAB_RS0215615. MetaNetX MNXR28779.
- 24 D-alanine + 24 ATP + Isohexadecanoyllipoteichoic acid (n=24), linked, unsubstituted -> 24 AMP + 24 H2O + Isohexadecanoyllipoteichoic acid (n=24), linked, D-alanine substituted + 24 Diphosphate in the cytosol. Isohexadecanoyl-lipoteichoic acid synthesis n=24 unlinked D-alanine substituted, encoded by UAB_RS0215615. MetaNetX MNXR28781.
- 24 D-alanine + 24 ATP + Isoheptadecanoyllipoteichoic acid (n=24), linked, unsubstituted -> 24 AMP + 24 H2O + Isoheptadecanoyllipoteichoic acid (n=24), linked, D-alanine substituted + 24 Diphosphate in the cytosol. Isoheptadecanoyl-lipoteichoic acid synthesis n=24 unlinked D-alanine substituted, encoded by UAB_RS0215615. MetaNetX MNXR28776.
- H+ + NADPH + UDP-N-acetyl-3-O-(1-carboxyvinyl)-D-glucosamine -> NADP+ + UDP-N-acetylmuramate in the cytosol. UDP-N-acetylenolpyruvoylglucosamine reductase (EC 1.1.1.158), encoded by murB or UAB_RS0218305. MetaNetX MNXR55988.
- L-alanine + ATP + UDP-N-acetylmuramate -> ADP + H+ + phosphate + UDP-N-acetylmuramoyl-L-alanine in the cytosol. UDP-N-acetylmuramoyl-L-alanine synthetase (EC 6.3.2.8), encoded by UAB_RS0218900. MetaNetX MNXR55986.
- ATP + D-Glutamate + UDP-N-acetylmuramoyl-L-alanine -> ADP + H+ + phosphate + UDP-N-acetylmuramoyl-L-alanyl-D-glutamate in the cytosol. UDP-N-acetylmuramoyl-L-alanyl-D-glutamate synthetase (EC 6.3.2.9), encoded by WP_004454967.1 or UAB_RS0214585. MetaNetX MNXR5205.
- ATP + L-lysine + UDP-N-acetylmuramoyl-L-alanyl-D-glutamate <-> ADP + H+ + phosphate + UDP-N-acetylmuramoyl-L-alanyl-alpha-D-glutamyl-L-lysine in the cytosol. UDP-N-acetylmuramoyl-L-alanyl-D-glutamate:L-lysine ligase, encoded by KNZ77_RS17395 or UAB_RS0218585.
- meso-2,6-Diaminoheptanedioate + ATP + UDP-N-acetylmuramoyl-L-alanyl-D-glutamate -> ADP + H+ + phosphate + UDP-N-acetylmuramoyl-L-alanyl-D-gamma-glutamyl-meso-2,6-diaminopimelate in the cytosol. UDP-N-acetylmuramoyl-L-alanyl-D-glutamyl-meso-2,6-diaminopimelate synthetase (EC 6.3.2.13), encoded by UAB_RS0214640. MetaNetX MNXR5186.
- D-Alanyl-D-alanine + ATP + UDP-N-acetylmuramoyl-L-alanyl-D-gamma-glutamyl-meso-2,6-diaminopimelate -> ADP + H+ + phosphate + UDP-N-acetylmuramoyl-L-alanyl-D-glutamyl-meso-2,6-diaminopimeloyl-D-alanyl-D-alanine in the cytosol. UDP-N-acetylmuramoyl-L-alanyl-D-glutamyl-meso-2,6-diaminopimeloyl-D-alanyl-D-alanine synthetase (EC 6.3.2.15), no gene assigned. MetaNetX MNXR5251.
- Farnesyl diphosphate + 8 Isopentenyl diphosphate -> 8 Diphosphate + Undecaprenyl diphosphate in the cytosol. Undecaprenyl diphosphate synthase (EC 2.5.1.31), encoded by UAB_RS0215140 or UAB_RS0211860. MetaNetX MNXR55990.

Genes: UAB_RS0202485, WP_009901741.1, KNZ77_RS03015, UAB_RS0203800, UAB_RS0215610, UAB_RS0215615, UAB_RS0215600, dltC, UAB_RS0215605, KNZ77_RS17395, UAB_RS0218585, UAB_RS0214590, WP_021359537.1, UAB_RS0210655, UAB_RS0210660, 499175.4.3134_5_4.peg, plsY, UAB_RS0214475, UAB_RS0206535, UAB_RS0214955, UAB_RS0205050, 499175.4.3410_3.peg, UAB_RS0215200, UAB_RS0215190, UAB_RS0214640, murG, UAB_RS0214575, WP_004454967.1, UAB_RS0214585, UAB_RS0218900, murB, UAB_RS0218305, KNZ77_RS14735, WP_021359121.1, UAB_RS0215965, UAB_RS0207555, UAB_RS0215140, UAB_RS0211860